Cardiolipin Biosynthesis CL(18:1(9Z)/22:5(7Z,10Z,13Z,16Z,19Z)/22:5(4Z,7Z,10Z,13Z,16Z)/14:0) (SMP0216218, PW217911)

Organism: Homo sapiens
Category: Metabolite Pathway / Metabolic

Reactions among these elements:
1. Dihydroxyacetone phosphate + NADH => Glycerol 3-phosphate + NAD; enzyme: Glycerol-3-phosphate dehydrogenase [NAD(+)], cytoplasmic (GPD1)
2. Oleoyl-CoA + Glycerol 3-phosphate => Coenzyme A + LysoPA(18:1(9Z)/0:0); enzyme: Glycerol-3-phosphate acyltransferase (GPAM), glycerol-3-phosphate acyltransferase
3. LysoPA(18:1(9Z)/0:0) + Clupanodonoyl-CoA => PA(18:1(9Z)/22:5(7Z,10Z,13Z,16Z,19Z)) + Coenzyme A; enzyme: 1-Acyl-sn-glycerol-3-phosphate acyltransferase epsilon (AGPAT5)
4. Cytidine triphosphate + PA(18:1(9Z)/22:5(7Z,10Z,13Z,16Z,19Z)) => Pyrophosphate + CDP-DG(18:1(9Z)/22:5(7Z,10Z,13Z,16Z,19Z)); enzyme: Phosphatidate cytidylyltransferase 2 (CDS2)
5. CDP-DG(18:1(9Z)/22:5(7Z,10Z,13Z,16Z,19Z)) + Glycerol 3-phosphate => PGP(18:1(9Z)/22:5(7Z,10Z,13Z,16Z,19Z)) + Cytidine monophosphate; enzyme: CDP-diacylglycerol--glycerol-3-phosphate 3-phosphatidyltransferase, mitochondrial (PGS1)

Proteins:
Glycerol-3-phosphate dehydrogenase [NAD(+)], cytoplasmic (GPD1, P21695); 1-Acyl-sn-glycerol-3-phosphate acyltransferase epsilon (AGPAT5, Q9NUQ2); Phosphatidate cytidylyltransferase 2 (CDS2, O95674); CDP-diacylglycerol--glycerol-3-phosphate 3-phosphatidyltransferase, mitochondrial (PGS1, Q32NB8); Phosphatidylglycerophosphatase and protein-tyrosine phosphatase 1 (PTPMT1, Q8WUK0); Cardiolipin synthase (CRLS1, Q9UJA2); Glycerol-3-phosphate acyltransferase

Genes in the diagram:
GPAM

Metabolites:
CDP-DG(18:1(9Z)/22:5(7Z,10Z,13Z,16Z,19Z)); Clupanodonoyl-CoA; Coenzyme A; Cytidine monophosphate; Cytidine triphosphate; Dihydroxyacetone phosphate; Glycerol 3-phosphate; Hydrogen Ion; LysoPA(18:1(9Z)/0:0); NAD; NADH; Oleoyl-CoA; PA(18:1(9Z)/22:5(7Z,10Z,13Z,16Z,19Z)); PG(16:0/16:0); PGP(18:1(9Z)/22:5(7Z,10Z,13Z,16Z,19Z)); Phosphate; Pyrophosphate; Water

Summary:
Cardiolipin (CL) is an important component of the inner mitochondrial membrane where it constitutes about 20% of the total lipid composition. It is essential for the optimal function of numerous enzymes that are involved in mitochondrial energy metabolism (Wikipedia). Cardiolipin biosynthesis occurs mainly in the mitochondria, but there also exists an alternative synthesis route for CDP-diacylglycerol that takes place in the endoplasmic reticulum. This second route may supplement this pathway. All membrane-localized enzymes are coloured dark green in the image. First, dihydroxyacetone phosphate (or glycerone phosphate) from glycolysis is used by the cytosolic enzyme glycerol-3-phosphate dehydrogenase [NAD(+)] to synthesize sn-glycerol 3-phosphate. Second, the mitochondrial outer membrane enzyme glycerol-3-phosphate acyltransferase esterifies an acyl-group to the sn-1 position of sn-glycerol 3-phosphate to form 1-acyl-sn-glycerol 3-phosphate (lysophosphatidic acid or LPA). Third, the enzyme 1-acyl-sn-glycerol-3-phosphate acyltransferase converts LPA into phosphatidic acid (PA or 1,2-diacyl-sn-glycerol 3-phosphate) by esterifying an acyl-group to the sn-2 position of the glycerol backbone. PA is then transferred to the inner mitochondrial membrane to continue cardiolipin synthesis. Fourth, magnesium-dependent phosphatidate cytidylyltransferase catalyzes the conversion of PA into CDP-diacylglycerol. Fifth, CDP-diacylglycerol--glycerol-3-phosphate 3-phosphatidyltransferase synthesizes phosphatidylglycerophosphate (PGP). Sixth, phosphatidylglycerophosphatase and protein-tyrosine phosphatase dephosphorylates PGP to form phosphatidylglycerol (PG). Last, cardiolipin synthase catalyzes the synthesis of cardiolipin by transferring a phosphatidyl group from a second CDP-diacylglycerol to PG. It requires a divalent metal cation cofactor.

References:
PMID 16678169, PMID 21173190, PMID 22409430, PMID 16460752, PMID 24549054, PMID 7772607, PMID 14702039, PMID 17974005